Organism: Homo sapiens
Category: Metabolite Pathway / Metabolic

## Summary
A triglyceride (TG, triacylglycerol, TAG, or triacylglyceride) is an ester derived from glycerol and three fatty acids. Triglycerides are the main constituents of body fat in humans and other animals, as well as vegetable fat. They are also present in the blood to enable the bidirectional transference of adipose fat and blood glucose from the liver, and are a major component of human skin oils. (Wikipedia) De novo biosynthesis of triglycerides is also known as the phosphatidic acid pathway, and it is mainly associated with the liver and adipose tissue. All membrane-localized enzymes are coloured dark green in the image. First, dihydroxyacetone phosphate (or glycerone phosphate) from glycolysis is used by the cytosolic enzyme glycerol-3-phosphate dehydrogenase [NAD(+)] to synthesize sn-glycerol 3-phosphate. Second, the mitochondrial outer membrane enzyme glycerol-3-phosphate acyltransferase esterifies an acyl-group to the sn-1 position of sn-glycerol 3-phosphate to form 1-acyl-sn-glycerol 3-phosphate (lysophosphatidic acid or LPA). The next three steps are localized to the endoplasmic reticulum membrane. The enzyme 1-acyl-sn-glycerol-3-phosphate acyltransferase converts LPA into phosphatidic acid (1,2-diacyl-sn-glycerol 3-phosphate) by esterifying an acyl-group to the sn-2 position of the glycerol backbone. Next, magnesium-dependent phosphatidate phosphatase catalyzes the conversion of phosphatidic acid into diacylglycerol. Last, the enzyme diacylglycerol O-acyltransferase synthesizes triacylglycerol from diacylglycerol and a fatty acyl-CoA.

## Proteins
Glycerol-3-phosphate acyltransferase 1, mitochondrial (GPAM, Q9HCL2); Glycerol-3-phosphate dehydrogenase [NAD(+)], cytoplasmic (GPD1, P21695); 1-acyl-sn-glycerol-3-phosphate acyltransferase alpha (AGPAT1, Q99943); Diacylglycerol O-acyltransferase 1 (DGAT1, O75907); Phosphatidate phosphatase LPIN1 (LPIN1, Q14693)

## Metabolites
Coenzyme A; DG(15:0/22:0/0:0); Dihomo-gamma-Linolenoyl-CoA; Dihydroxyacetone phosphate; Docosanoyl-CoA; Glycerol 3-phosphate; Hydrogen Ion; LPA(15:0/0:0); NAD; NADH; PA(15:0/22:0); Pentadecanoyl-CoA; Phosphate; TG(15:0/22:0/20:3(8Z,11Z,14Z)); Water

## Reactions
1. NADH + Dihydroxyacetone phosphate + Hydrogen Ion => NAD + Glycerol 3-phosphate; enzyme: Glycerol-3-phosphate dehydrogenase [NAD(+)], cytoplasmic (GPD1)
2. Pentadecanoyl-CoA + Glycerol 3-phosphate => Coenzyme A + LPA(15:0/0:0); enzyme: Glycerol-3-phosphate acyltransferase 1, mitochondrial (GPAM)
3. Docosanoyl-CoA + LPA(15:0/0:0) => Coenzyme A + PA(15:0/22:0); enzyme: 1-acyl-sn-glycerol-3-phosphate acyltransferase alpha (AGPAT1)
4. PA(15:0/22:0) + Water => DG(15:0/22:0/0:0) + Phosphate; enzyme: Phosphatidate phosphatase LPIN1 (LPIN1)
5. DG(15:0/22:0/0:0) + Dihomo-gamma-Linolenoyl-CoA => Coenzyme A + TG(15:0/22:0/20:3(8Z,11Z,14Z)); enzyme: Diacylglycerol O-acyltransferase 1 (DGAT1)

## Linked pathways
Glycolysis via Dihydroxyacetone phosphate

## References
PMID 18238778, PMID 21873652, PMID 16214399, PMID 8944226, PMID 24549054, PMID 7772607, PMID 14702039, PMID 17974005

Pathway: De Novo Triacylglycerol Biosynthesis TG(15:0/22:0/20:3(8Z,11Z,14Z)) (SMP0032712, PW033612)